Sphingoglycolipid metabolism in Saccharomyces cerevisiae S288C
Subsystem of iFF708 (Sophlechim/Modelagem-in-silico-de-plataformas-microbianas-em-escala-gen-mica), a genome-scale metabolic model of Saccharomyces cerevisiae S288C. It holds 18 reactions and 14 genes.

reaction | equation | compartment | EC | gene rule | PMID
LCB1: Serine palmitoyltransferase 1 | palmitoyl-CoA_C37H66N7O17P3S + L-serine_C3H7NO3 → 3-dehydrosphinganine_C18H37NO2 + coenzyme A_C21H36N7O16P3S + CO2_CO2 | cytosol | 2.3.1.50 | LCB1 | -
TSC10: 3-ketodihydrosphingosine reductase TSC10 | NADPH_C21H30N7O17P3 + 3-dehydrosphinganine_C18H37NO2 → NADP(+)_C21H28N7O17P3 + sphinganine_C18H39NO2 | cytosol | 1.1.1.102 | TSC10 | -
LCB5_1: Sphingoid long chain base kinase 5 | ATP_C10H16N5O13P3 + sphinganine_C18H39NO2 → ADP_C10H15N5O10P2 + sphinganine 1-phosphate_C18H40NO5P | cytosol | 2.7.1.91 | LCB5 | -
LCB3: Sphingosine-1-phosphate phosphatase 1 | sphinganine 1-phosphate_C18H40NO5P → phosphate_H3O4P + sphinganine_C18H39NO2 | cytosol | 3.1.3.- | LCB3 | -
LCB4_1: Sphingoid long chain base kinase 4 | ATP_C10H16N5O13P3 + sphinganine_C18H39NO2 → ADP_C10H15N5O10P2 + sphinganine 1-phosphate_C18H40NO5P | cytosol | 2.7.1.91 | LCB4 | -
YSR3: Dihydrosphingosine 1-phosphate phosphatase | sphinganine 1-phosphate_C18H40NO5P → phosphate_H3O4P + sphinganine_C18H39NO2 | cytosol | 3.1.3.- | YSR3 | -
SUR2: Sphingolipid C4-hydroxylase SUR2 | NADPH_C21H30N7O17P3 + oxygen + sphinganine_C18H39NO2 → phytosphingosine_C18H39NO3 + NADP(+)_C21H28N7O17P3 | cytosol | 1.-.-.- | SUR2 | -
LCB5_2: Sphingoid long chain base kinase 5 | phytosphingosine_C18H39NO3 + ATP_C10H16N5O13P3 → phytosphingosine 1-phosphate_C18H40NO6P + ADP_C10H15N5O10P2 | cytosol | 2.7.1.91 | LCB5 | -
U10_: Ceramide synthase | phytosphingosine_C18H39NO3 + C260-CoA → coenzyme A_C21H36N7O16P3S + Ceramide-2 | cytosol | - | - | -
SCS7: Inositolphosphorylceramide-B C-26 hydroxylase | NADPH_C21H30N7O17P3 + oxygen + Ceramide-2 → NADP(+)_C21H28N7O17P3 + Ceramide-3 | cytosol | 1.-.-.- | SCS7 | -
AUR1: Aureobasidin A resistance protein | 1-phosphatidyl-1D-myo-inositols_C11H17O13PR2 + Ceramide-3 → inositol-phosphoryl-ceramide | cytosol | - | AUR1 | -
CSG2: Mannosyl phosphorylinositol ceramide synthase regulatory protein CSG2 | GDP-mannose_C16H25N5O16P2 + inositol-phosphoryl-ceramide → mannose-inositol-P-ceramide | cytosol | - | CSG2 | -
IPT1: Inositolphosphotransferase 1 | mannose-inositol-P-ceramide + 1-phosphatidyl-1D-myo-inositols_C11H17O13PR2 → inositol-mannose-P-inositol-P-ceramide | cytosol | 2.-.-.- | IPT1 | -
SUR1: Mannosyl phosphorylinositol ceramide synthase SUR1 | GDP-mannose_C16H25N5O16P2 + inositol-phosphoryl-ceramide → mannose-inositol-P-ceramide | cytosol | 2.4.-.- | SUR1 | -
U11_: Ceramide synthase | phytosphingosine_C18H39NO3 + C240-CoA → coenzyme A_C21H36N7O16P3S + Ceramide-2 | cytosol | - | - | -
LCB4_2: Sphingoid long chain base kinase 4 | phytosphingosine_C18H39NO3 + ATP_C10H16N5O13P3 → phytosphingosine 1-phosphate_C18H40NO6P + ADP_C10H15N5O10P2 | cytosol | 2.7.1.91 | LCB4 | -
DPL1: Sphingosine-1-phosphate lyase | sphinganine 1-phosphate_C18H40NO5P → C16 aldehydes + ethanolamine phosphate_C2H8NO4P | cytosol | 4.1.2.27 | DPL1 | -
LCB2: Serine palmitoyltransferase 2 | palmitoyl-CoA_C37H66N7O17P3S + L-serine_C3H7NO3 → 3-dehydrosphinganine_C18H37NO2 + coenzyme A_C21H36N7O16P3S + CO2_CO2 | cytosol | 2.3.1.50 | LCB2 | -